One subsystem of BiGGr 562_61462, a genome-scale metabolic model of Escherichia coli (genome 562.61462): 8 reactions and 9 genes.
The model file names no subsystems; reactions are grouped by the subsystem or pathway that their identifiers have in BiGG, VMH, KEGG or MetaCyc, so a group may be only a fragment of its pathway.

- water + L-histidinol(1+) + 2 NAD(1-) -> 3 hydron + L-histidine zwitterion + 2 NADH(2-) in the cytosol. histidinol dehydrogenase (EC 1.1.1.23), encoded by NKLFFJBJ_02407.
- ATP(4-) + D-ribofuranose 5-phosphate(2-) <-> adenosine 5'-monophosphate(2-) + hydron + 5-O-phosphonato-alpha-D-ribofuranosyl diphosphate(5-) in the cytosol. phosphoribosylpyrophosphate synthetase (EC 2.7.6.1), encoded by NKLFFJBJ_01484.
- ATP(4-) + 5-O-phosphonato-alpha-D-ribofuranosyl diphosphate(5-) -> diphosphate(3-) + 1-(5-phospho-beta-D-ribosyl)-ATP(6-) in the cytosol. ATP phosphoribosyltransferase (EC 2.4.2.17), encoded by NKLFFJBJ_02406.
- water + 1-(5-phospho-beta-D-ribosyl)-ATP(6-) -> hydron + diphosphate(3-) + 1-(5-phosphonato-beta-D-ribosyl)-5'-AMP(4-) in the cytosol. phosphoribosyl-ATP pyrophosphatase (EC 3.6.1.31), encoded by NKLFFJBJ_02413.
- 1-(5-phospho-beta-D-ribosyl)-5-[(5-phospho-beta-D-ribosylamino)methylideneamino]imidazole-4-carboxamide(4-) <-> 5-[(5-phospho-1-deoxy-D-ribulos-1-ylimino)methylamino]-1-(5-phospho-beta-D-ribosyl)imidazole-4-carboxamide(4-) in the cytosol. 1-(5-phosphoribosyl)-5-[(5-phosphoribosylamino)methylideneamino)imidazole-4-carboxamide isomerase (EC 5.3.1.16), encoded by NKLFFJBJ_02411.
- L-glutamine + 5-[(5-phospho-1-deoxy-D-ribulos-1-ylimino)methylamino]-1-(5-phospho-beta-D-ribosyl)imidazole-4-carboxamide(4-) -> 5-amino-1-(5-phospho-D-ribosyl)imidazole-4-carboxamide(2-) + D-erythro-1-(imidazol-4-yl)glycerol 3-phosphate(2-) + L-glutamate(1-) + hydron in the cytosol. Imidazole-glycerol-3-phosphate synthase (EC 2.4.2.-, 4.1.3.-, 4.3.2.), encoded by NKLFFJBJ_02410 and NKLFFJBJ_02412.
- D-erythro-1-(imidazol-4-yl)glycerol 3-phosphate(2-) -> water + 3-(imidazol-4-yl)-2-oxopropyl phosphate(2-) in the cytosol. imidazoleglycerol-phosphate dehydratase (EC 4.2.1.19), encoded by NKLFFJBJ_02409.
- L-glutamate(1-) + 3-(imidazol-4-yl)-2-oxopropyl phosphate(2-) -> 2-oxoglutarate(2-) + L-histidinol phosphate(1-) in the cytosol. histidinol-phosphate transaminase (EC 2.6.1.9), encoded by NKLFFJBJ_02408.

Genes: NKLFFJBJ_02406, NKLFFJBJ_02407, NKLFFJBJ_02409, NKLFFJBJ_01484, NKLFFJBJ_02413, NKLFFJBJ_02411, NKLFFJBJ_02408, NKLFFJBJ_02410, NKLFFJBJ_02412

Subsystem: Histidine metabolism